One subsystem of AGORA2 Escherichia coli 1 2741, a genome-scale metabolic model of Escherichia coli 1 2741, version 2.01: 33 reactions and 38 genes.

1. acyl-CoA dehydrogenase (Isobutiryl-CoA), EC 1.3.8.1
   2 isobutyryl-CoA(4-) + O2 → 2 2-Methylprop-2-enoyl-CoA + 2 H2O  (cytosol)
   Genes: EC12741_RS20415

2. L-2-aminohexanedioate:L-cysteine:L-valine ligase (AMP-forming, valine-inverting)
   L-2-aminoadipate(1-) + 3 ATP + L-cysteine + H2O + L-valine ⇌ 3 AMP + delta(L-2-Aminoadipyl)-L-cysteinyl-D-valine + 3 H+ + 3 Diphosphate  (cytosol)
   Genes: WP_000593299.1

3. (2S)-alpha-Leucine 2,3-aminomutase
   L-leucine ⇌ (3R)-beta-Leucine  (cytosol)
   Genes: EC12741_RS16765

4. dihydroxy-acid dehydratase (2,3-dihydroxy-3-methylbutanoate), EC 4.2.1.9
   (R)-2,3-Dihydroxy-3-methylbutanoate → 3-methyl-2-oxobutanoate + H2O  (cytosol)
   Genes: 869669.4.3864.peg

5. 3-methyl-2-oxobutanoate synthase, EC 2.3.3.13, 4.1.3.12
   3-Carboxy-3-hydroxy-4-methylpentanoate + CoA + H+ ⇌ 3-methyl-2-oxobutanoate + Acetyl-CoA + H2O  (cytosol)
   Genes: 869669.4.160.peg

6. Valine Transaminase, EC 2.6.1.42, 2.6.1.6
   2-Oxoglutarate + L-valine ⇌ 3-methyl-2-oxobutanoate + L-glutamate  (cytosol)
   Genes: 869669.4.3863_18.peg

7. Valine-pyruvate aminotransferase, reversible, EC 2.6.1.66
   Pyruvate + L-valine ⇌ 3-methyl-2-oxobutanoate + L-alanine  (cytosol)
   Genes: 869669.4.3595.peg

8. Isoleucine Transaminase, EC 2.6.1.42
   2-Oxoglutarate + L-isoleucine ⇌ 3-methyl-2-oxopentanoate + L-glutamate  (cytosol)
   Genes: 869669.4.3863_18.peg

9. 2-oxoisovalerate dehydrogenase (acylating; 3-methyl-2-oxopentanoate), EC 1.2.1.25
   3-methyl-2-oxopentanoate + CoA + NAD+ → 2-methylbutanoyl-CoA(4-) + CO2 + NADH  (cytosol)

10. (S)-2-methylbutanoyl-CoA:oxygen 2,3-oxidoreductase, EC 1.3.8.1
   2 2-methylbutanoyl-CoA(4-) + O2 → 2 2-methylcrotonoyl-CoA(4-) + 2 H2O  (cytosol)
   Genes: EC12741_RS20415

11. Leucine Transaminase, EC 2.6.1.42, 2.6.1.6, 2.6.1.67
   2-Oxoglutarate + L-leucine ⇌ 4-methyl-2-oxopentanoate + L-glutamate  (cytosol)
   Genes: 869669.4.3863_18.peg

12. 2-oxoisovalerate dehydrogenase (acylating; 4-methyl-2-oxopentaoate), EC 1.2.1.25
   4-methyl-2-oxopentanoate + CoA + NAD+ ⇌ CO2 + Isovaleryl-CoA + NADH  (cytosol)

13. 3 hydroxyisobutyrate dehydrogenase, EC 1.1.1.31
   3-hydroxy-2-methylpropanoate + NAD+ → 2-methyl-3-oxopropanoate + H+ + NADH  (cytosol)
   Genes: EC12741_RS17125 or EC12741_RS08155

14. (2R,3S)-3-methylmalate:NAD+ oxidoreductase
   D-erythro-3-Methylmalate + NAD+ → 2-Oxobutanoate + CO2 + NADH  (cytosol)
   Genes: 869669.4.159.peg

15. (S)-2-Aceto-2-hydroxybutanoate pyruvate-lyase (carboxylating), EC 2.2.1.6
   2-Oxobutanoate + Hydroxy ethyl Thiamin diphosphate ⇌ (S)-2-Aceto-2-hydroxybutanoate + Thiamine diphosphate  (cytosol)
   Genes: 869669.4.163_6.peg or 869669.4.164_7.peg or 869669.4.3757_7.peg or 869669.4.3758_6.peg or 869669.4.3861_6.peg or 869669.4.3862_7.peg

16. (S)-2-Aceto-2-hydroxybutanoate isomerase, EC 1.1.1.86, 5.4.99.3
   (S)-2-Aceto-2-hydroxybutanoate ⇌ (R)-3-Hydroxy-3-methyl-2-oxopentanoate  (cytosol)
   Genes: (EC12741_RS08550 or WP_000024950.1) or (EC12741_RS08550 or WP_000024950.1)

17. (R)-2,3-Dihydroxy-3-methylpentanoate:NADP+ oxidoreductase, EC 1.1.1.86
   (R)-2,3-Dihydroxy-3-methylpentanoate + NADP+ ⇌ (R)-3-Hydroxy-3-methyl-2-oxopentanoate + H+ + NADPH  (cytosol)
   Genes: (WP_000024950.1 or EC12741_RS08550) or (EC12741_RS08550 or WP_000024950.1)

18. ketol-acid reductoisomerase (2-Acetolactate), EC 1.1.1.86
   (S)-2-Aceto-2-hydroxybutanoate + H+ + NADPH ⇌ (R)-2,3-Dihydroxy-3-methylpentanoate + NADP+  (cytosol)
   Genes: 869669.4.3867.peg

19. Dihydroxy-acid dehydratase (2,3-dihydroxy-3-methylpentanoate), EC 4.2.1.9
   (R)-2,3-Dihydroxy-3-methylpentanoate → 3-methyl-2-oxopentanoate + H2O  (cytosol)
   Genes: 869669.4.3864.peg

20. pyruvatethiamin diphosphate acetaldehydetransferase, EC 2.2.1.6
   H+ + Pyruvate + Thiamine diphosphate → CO2 + Hydroxy ethyl Thiamin diphosphate  (cytosol)
   Genes: ((WP_001252744.1 or EC12741_RS08575 or EC12741_RS09075 or EC12741_RS25430) and (EC12741_RS08580 or EC12741_RS09070 or EC12741_RS25435)) or (WP_000003821.1 or EC12741_RS25265) or WP_000168426.1

21. 2-Acetolactate pyruvate-lyase (carboxylating), EC 2.2.1.6
   (S)-2-Acetolactate + Thiamine diphosphate ⇌ Hydroxy ethyl Thiamin diphosphate + Pyruvate  (cytosol)
   Genes: 869669.4.163_6.peg or 869669.4.164_7.peg or 869669.4.3757_7.peg or 869669.4.3758_6.peg or 869669.4.3861_6.peg or 869669.4.3862_7.peg

22. acetolactate synthase, EC 2.2.1.6
   H+ + 2 Pyruvate → (S)-2-Acetolactate + CO2  (cytosol)
   Genes: WP_000168426.1

23. (S)-2-Acetolactate isomerase, EC 5.4.99.3, 1.1.1.86
   (S)-2-Acetolactate ⇌ 2-Oxo-3-hydroxyisovalerate  (cytosol)
   Genes: 869669.4.3867.peg

24. ketol-acid reductoisomerase (2,3-dihydroxy-3-methylbutanoate), EC 1.1.1.86
   (R)-2,3-Dihydroxy-3-methylbutanoate + NADP+ ⇌ 2-Oxo-3-hydroxyisovalerate + H+ + NADPH  (cytosol)
   Genes: 869669.4.3867.peg

25. ketol-acid reductoisomerase (2,3-dihydroxy-3-methylbutanoate), EC 1.1.1.86
   (R)-2,3-Dihydroxy-3-methylbutanoate + NADP+ ⇌ (S)-2-Acetolactate + H+ + NADPH  (cytosol)
   Genes: 869669.4.3867.peg

26. Lipoamide synthase, EC 1.2.4.1
   S-Acetyldihydrolipoamide + Thiamine diphosphate → Hydroxy ethyl Thiamin diphosphate + lipoamide  (cytosol)
   Genes: EC12741_RS25265 or WP_000003821.1

27. 3-isopropylmalate dehydrogenase (EC 1.1.1.85)
   3-Carboxy-2-hydroxy-4-methylpentanoate + NAD+ ⇌ 3-Carboxy-4-methyl-2-oxopentanoate + H+ + NADH  (cytosol)
   Genes: 869669.4.159.peg

28. 2-Oxo-4-methyl-3-carboxypentanoate decarboxylation, EC 1.1.1.85
   3-Carboxy-4-methyl-2-oxopentanoate + H+ → 4-methyl-2-oxopentanoate + CO2  (cytosol)

29. 3-isopropylmalate dehydratase, EC 4.2.1.33
   3-Carboxy-2-hydroxy-4-methylpentanoate ⇌ 2-Isopropylmaleate + H2O  (cytosol)
   Genes: 869669.4.157_16.peg or 869669.4.158_15.peg

30. 2-isopropylmalate hydratase, EC 4.2.1.33
   2-Isopropylmaleate + H2O ⇌ 3-Carboxy-3-hydroxy-4-methylpentanoate  (cytosol)
   Genes: 869669.4.157_16.peg or 869669.4.158_15.peg

31. 2-Methylacetyl-CoA thiolase, EC 2.3.1.16
   2-methylacetoacetyl-CoA(4-) + CoA → Acetyl-CoA + Propanoyl-CoA  (cytosol)
   Genes: EC12741_RS16560 or WP_000438748.1 or EC12741_RS08160 or EC12741_RS17130 or WP_000531906.1

32. Methylmalonyl Coenzyme A Decarboxylase, EC 4.1.1.9
   H+ + (S)-methylmalonyl-CoA(5-) → CO2 + Propanoyl-CoA  (cytosol)
   Genes: EC12741_RS01665 or WP_000122080.1

33. (2R,3S)-2-methylmalyl-CoA hydro-lyase (2-methylfumaryl-CoA-forming)
   L-erythro-3-Methylmalyl-CoA ⇌ H2O + H+ + Mesaconyl-CoA  (cytosol)
   Genes: EC12741_RS08155 or EC12741_RS17125

Genes: WP_000024950.1, EC12741_RS08550, 869669.4.160.peg, 869669.4.163_6.peg, 869669.4.164_7.peg, 869669.4.3757_7.peg, 869669.4.3758_6.peg, 869669.4.3861_6.peg, 869669.4.3862_7.peg, WP_000168426.1, WP_001252744.1, EC12741_RS08575, EC12741_RS09075, EC12741_RS25430, EC12741_RS08580, EC12741_RS09070, EC12741_RS25435, WP_000003821.1, EC12741_RS25265, EC12741_RS20415, WP_000593299.1, 869669.4.3867.peg, EC12741_RS16765, 869669.4.3864.peg, EC12741_RS17125, EC12741_RS08155, 869669.4.3863_18.peg, 869669.4.159.peg, 869669.4.157_16.peg, 869669.4.158_15.peg, EC12741_RS16560, WP_000438748.1, EC12741_RS08160, EC12741_RS17130, WP_000531906.1, EC12741_RS01665, WP_000122080.1, 869669.4.3595.peg

Subsystem: Valine, leucine, and isoleucine metabolism